48467.0 (lanl/friendlyNets): Glycerolipid metabolism
Organism: Prosthecobacter debontii
4 reactions and 6 genes.
The model file names no subsystems; reactions are grouped by the subsystem or pathway that their identifiers have in BiGG, VMH, KEGG or MetaCyc, so a group may be only a fragment of its pathway.

reaction | equation | compartment | EC | gene rule | PMID
ATP:glycerol 3-phosphotransferase | ATP + Glycerol => ADP + H+ + Glycerol-3-phosphate | cytosol | 2.7.1.30 | SKA99809.1 | -
Glycerol:NAD+ oxidoreductase | NAD + Glycerol <=> NADH + H+ + D-Glyceraldehyde | cytosol | 1.1.1.-, 1.1.1.1, 1.1.1.21 | SKA85345.1 or SKB00374.1 or SKA86171.1 | -
D-Glyceraldehyde:NAD+ oxidoreductase | H2O + NAD + D-Glyceraldehyde => NADH + 2 H+ + Glycerate | cytosol | 1.2.1.3 | SKB00370.1 | -
ATP:glycerone phosphotransferase | ATP + Glycerone => ADP + H+ + Glycerone-phosphate | cytosol | 2.7.1.29 | SKB00675.1 | -